One subsystem of AGORA2 Enterococcus faecalis A 3 1, a genome-scale metabolic model of Enterococcus faecalis A 3 1, version 2.01: 9 reactions and 6 genes.

- H2O + 1D-myo-inositol 1-phosphate(2-) -> myo-inositol + phosphate in the cytosol. Myo-Inositol 1-Phosphatase (EC 3.1.3.25), encoded by WU1_RS14305.
- myo-inositol + NAD+ -> 2-Inosose + H+ + NADH in the cytosol. inositol 2 dehydrogenase (EC 1.1.1.18), encoded by WU1_RS13755.
- 2-Inosose -> D-2,3-Diketo 4-deoxy-epi-inositol + H2O in the cytosol. 2-Inosose dehydratase (EC 4.2.1.44), encoded by WU1_RS13750.
- D-2,3-Diketo 4-deoxy-epi-inositol + H2O -> 2-deoxy-5-keto-D-gluconic acid + H+ in the cytosol. D-2,3-Diketo 4-deoxy-epi-inositol dehydratase (EC 3.7.1), encoded by WU1_RS13775.
- 5-Deoxy glucuronic acid <-> 2-deoxy-5-keto-D-gluconic acid in the cytosol. 5-deoxy-glucuronate isomerase (EC 5.3.1.-) (EC 5.3.1.30), encoded by WU1_RS13770.
- ATP + 2-deoxy-5-keto-D-gluconic acid -> ADP + 6-phosphonato-5-dehydro-2-deoxy-D-gluconate(3-) + H+ in the cytosol. 2-Deoxy-5-Keto-D-gluconate kinase (EC 2.7.1.92), encoded by WU1_RS13770 and WU1_RS13780.
- D-2,3-Diketo 4-deoxy-epi-inositol + H2O -> 5-Deoxy glucuronic acid + H+ in the cytosol. D-2,3-Dikety 4-deoxy-epi-inisitol dehydratase (EC 3.7.1.22), encoded by WU1_RS13775.
- H2O + 1D-myo-inositol 3-phosphate(2-) -> myo-inositol + phosphate in the cytosol. Myo-Inositol 3-Phosphatase (EC 3.1.3.25), encoded by WU1_RS14305.
- H2O + 1D-myo-inositol 4-phosphate(2-) -> myo-inositol + phosphate in the cytosol. Myo-Inositol 4-Phosphatase (EC 3.1.3.25), encoded by WU1_RS14305.

Subsystem: Inositol phosphate metabolism